Heme synthesis in Escherichia coli P0304816 15
Subsystem of AGORA2 Escherichia coli P0304816 15, a genome-scale metabolic model of Escherichia coli P0304816 15, version 2.01. It holds 9 reactions and 8 genes.

1. Ferrochelatase, Cytosol (FCLTc)
   Fe2+ + Protoporphyrin -> 2 H+ + Protoheme  (cytosol)
   Genes: ECP030481615_RS02435

2. Heme O synthase (HEMEOS), EC 2.5.1.-
   Farnesyl diphosphate + H2O + Protoheme -> Heme O + Diphosphate  (cytosol)
   Genes: ECP030481615_RS02195

3. glutamate-1-semialdehyde aminotransferase (G1SAT), EC 5.4.3.8
   L-Glutamate 1-semialdehyde <-> 5-Amino-4-oxopentanoate  (cytosol)
   Genes: ECP030481615_RS00595

4. Porphobilinogen Synthase (PPBNGS), EC 4.2.1.24
   2 5-Amino-4-oxopentanoate -> 2 H2O + H+ + Porphobilinogen  (cytosol)
   Genes: ECP030481615_RS01890

5. Hydroxymethylbilane Synthase (HMBS), EC 2.5.1.61, 4.3.1.8
   H2O + 4 Porphobilinogen -> Hydroxymethylbilane + 4 Ammonium  (cytosol)
   Genes: ECP030481615_RS20675

6. Uroporphyrinogen-Iii Synthase (UPP3S), EC 4.2.1.75
   Hydroxymethylbilane -> H2O + Uroporphyrinogen III  (cytosol)
   Genes: ECP030481615_RS20670

7. Uroporphyrinogen Decarboxylase (Uroporphyrinogen Iii) (UPPDC1), EC 4.1.1.37
   4 H+ + Uroporphyrinogen III -> 4 CO2 + Coproporphyrinogen III  (cytosol)
   Genes: ECP030481615_RS21700

8. Coproporphyrinogen Oxidase (O2 Required) (CPPPGO), EC 1.3.3.3
   Coproporphyrinogen III + 2 H+ + O2 -> 2 CO2 + 2 H2O + Protoporphyrinogen IX  (cytosol)
   Genes: ECP030481615_RS04005

9. uroporphyrinogen decarboxylase (uroporphyrinogen I) (UPPDC2b), EC 4.1.1.37
   UroporphyrinogenI + 4 H+ -> 4 CO2 + Coproporphyrinogen I  (cytosol)
   Genes: ECP030481615_RS21700

Genes: ECP030481615_RS04005, ECP030481615_RS02435, ECP030481615_RS00595, ECP030481615_RS02195, ECP030481615_RS20675, ECP030481615_RS01890, ECP030481615_RS20670, ECP030481615_RS21700